Inorganic Ion Transport and Metabolism in an organism or community that the file does not name
Subsystem of ModelinRefCondition_pgp161_c (bgoli/cbmpy-dev), a genome-scale metabolic model of an organism or community that the file does not name. It holds 11 reactions.
The model file names no subsystems; reactions are grouped by the subsystem or pathway that their identifiers have in BiGG, VMH, KEGG or MetaCyc, so a group may be only a fragment of its pathway.

- ATP [cytosol] + H2O [cytosol] + Fe2+ [periplasm] -> ADP [cytosol] + H+ [cytosol] + Phosphate [cytosol] + Fe2+ [cytosol]. iron (II) transport via ABC system (periplasm), no gene assigned.
- ATP [cytosol] + H2O [cytosol] + Co2+ [cytosol] -> ADP [cytosol] + H+ [cytosol] + Phosphate [cytosol] + Co2+ [periplasm]. Cobalt (Co+2) ABC transporter (periplasm), no gene assigned.
- ATP [cytosol] + H2O [cytosol] + Sulfate [periplasm] -> ADP [cytosol] + H+ [cytosol] + Phosphate [cytosol] + Sulfate [cytosol]. sulfate transport via ABC system (periplasm) (EC 3.6.3.25), no gene assigned.
- H+ [periplasm] + Sodium [cytosol] <-> H+ [cytosol] + Sodium [periplasm]. sodium transport out via proton antiport (cytoplasm to periplasm), no gene assigned.
- ATP [cytosol] + H2O [cytosol] + Phosphate [periplasm] -> ADP [cytosol] + H+ [cytosol] + 2 Phosphate [cytosol]. phosphate transport via ABC system (uptake, periplasm) (EC 3.6.3.27), no gene assigned.
- H+ [periplasm] + Ammonium [periplasm] -> H+ [cytosol] + Ammonium [cytosol]. ammonia ireversible transport (periplasm), no gene assigned.
- H+ [periplasm] + Calcium [cytosol] -> H+ [cytosol] + Calcium [periplasm]. calcium (Ca+2) transport out via proton antiport (periplasm), no gene assigned.
- ATP [cytosol] + H2O [cytosol] + magnesium [periplasm] -> ADP [cytosol] + H+ [cytosol] + Phosphate [cytosol] + magnesium [cytosol]. magnesium (+2) transport in via P-type Atpase, no gene assigned.
- ATP [cytosol] + H2O [cytosol] + Molybdate [periplasm] -> ADP [cytosol] + H+ [cytosol] + Phosphate [cytosol] + Molybdate [cytosol]. molybdate transport via ABC system (periplasm) (EC 3.6.3.29), no gene assigned.
- ATP [cytosol] + H2O [cytosol] + Zinc [cytosol] -> ADP [cytosol] + H+ [cytosol] + Phosphate [cytosol] + Zinc [periplasm]. Zinc (Zn+2) ABC transporter (periplasm) (EC 3.6.3.5), no gene assigned.
- ATP [cytosol] + H2O [cytosol] + Zinc [periplasm] -> ADP [cytosol] + H+ [cytosol] + Phosphate [cytosol] + Zinc [cytosol]. zinc (Zn+2) transport via ABC system (periplasm) (EC 3.6.3.5), no gene assigned.